One subsystem of rh2_transposed_filled_constrained (YahyaFarooqi/AntiGEM), a genome-scale metabolic model of Bacillus subtilis subsp. subtilis str. 168: 4 reactions and 6 genes.
The model file names no subsystems; reactions are grouped by the subsystem or pathway that their identifiers have in BiGG, VMH, KEGG or MetaCyc, so a group may be only a fragment of its pathway.

1. Alanine racemase, EC 5.1.1.1
   L-Alanine → D-Alanine  (cytosol)
   Genes: alrA [BSU04640]

2. L-alanine transaminase, EC 2.6.1.2
   L-Glutamate + Pyruvate → 2-Oxoglutarate + L-Alanine  (cytosol)
   Genes: yugH [BSU31400]

3. Asparagine synthase (glutamine-hydrolysing), EC 6.3.5.4
   L-Aspartate + ATP + L-Glutamine + H2O → AMP + L-Asparagine + L-Glutamate + H+ + Diphosphate  (cytosol)
   Genes: asnB [BSU30540] or asnO [BSU10790] or asnH [BSU39920]

4. Aspartate transaminase, EC 2.6.1.1
   L-Glutamate + Oxaloacetate → 2-Oxoglutarate + L-Aspartate  (cytosol)
   Genes: aspB [BSU22370]

Genes: alrA, yugH, asnB, asnO, asnH, aspB

Subsystem: Alanine and Aspartate Metabolism